Organism: Saccharomyces cerevisiae
Category: Metabolite Pathway / Metabolic

## Summary
The biosynthesis of cardiolipin (CL) begins in the endoplasmic reticulum. Glycerone phosphate interacts with an NADPH resulting in the release of NADP and glycerol 3-phosphate. Glycerol 3-phosphate reacts with glycerol-3-phosphate O-acyltransferase resulting in the release of 1-acyl-sn-glycerol 3-phosphate (lysophosphatidic acid or LysoPA). The resulting compound reacts with an acyl-CoA via lysophosphatidate acyltransferase, resulting in the release of a phosphatidic acid (PA or 1,2-diacyl-sn-glycerol 3-phosphate). Phosphatidic acid is transported to the mitochondrial outer membrane. Once in, it gets transported into the mitochondrial inner membrane. The phosphatidic acid reacts with cytidine triphosphate through a phosphatidate cytidyltransferase resulting in the release of a CDP-diacylglycerol (CDP-DG). The resulting compound reacts with a glycerol 3-phosphate through a CDP-diacylglycerol-glycerol-3-phosphate 3-phosphatidyltransferase resulting in the release of cytidine monophosphate and phosphatidylglycerophosphate (PGP). PGP reacts with phosphatidylglycerophosphatase GEP4 resulting in the release of phosphatidylglycerol (PG). PG reacts with a CDP-DG through a cardiolipin synthase resulting in the release of CL and cytidine monophosphate. Cardiolipin remodelling begins with the removal of an acyl chain to form 1-monolysocardiolipin (1-MLCL) via the lipase Cld1p. This is followed by the enzyme Taz1p transferring an acyl chain from a phospholipid (e.g. phosphatidylcholine) to reform cardiolipin.

## Steps
1. Hydrogen Ion + Glycerone phosphate + NADPH => NADP + Glycerol 3-phosphate
2. (2E)-Hexadecenoyl-CoA + Glycerol 3-phosphate => Coenzyme A + 1-palmitoylglycerol 3-phosphate; catalyst: Glycerol-3-phosphate O-acyltransferase (GPT2, SCT1)
3. Palmityl-CoA + 1-palmitoylglycerol 3-phosphate => Coenzyme A + PA(12:0/14:1(9Z)); catalyst: oleoyl-CoA: lysophosphatidate acyltransferase (LOA1, ALE1, TGL4, SLC1, TGL5)
4. Transport: PA(12:0/14:1(9Z)) [Mitochondrial Outer Membrane] => PA(12:0/14:1(9Z)) [Inner Membrane]; transporter: Ups1/Mdm35p heterodimer (UPS1, MDM35)
5. Transport: PA(12:0/14:1(9Z)) [Endoplasmic Reticulum] => PA(12:0/14:1(9Z)) [Mitochondrial Outer Membrane]; transporter: ERMES COMPLEX (MMM1, MDM12, MDM10, MDM34)
6. PA(12:0/14:1(9Z)) + Cytidine triphosphate + Hydrogen Ion => CDP-DG(12:0/14:1(9Z)) + Pyrophosphate; catalyst: Phosphatidate cytidylyltransferase (CDS1, TAM41); EC 2.7.7.41
7. CDP-DG(12:0/14:1(9Z)) + Glycerol 3-phosphate => Cytidine monophosphate + PGP(16:0/16:0) + Hydrogen Ion; catalyst: CDP-diacylglycerol--glycerol-3-phosphate 3-phosphatidyltransferase (PGS1); EC 2.7.8.5
8. Water + PGP(16:0/16:0) => PG(16:0/16:0) + Phosphate; catalyst: Phosphatidylglycerophosphatase GEP4, mitochondrial (GEP4); EC 3.1.3.27
9. PG(16:0/16:0) + CDP-DG(18:0/24:1(11Z)) => Cytidine monophosphate + Hydrogen Ion + CL(12:0/14:1(9Z)/18:0/24:1(11Z)); catalyst: Cardiolipin synthase (CMP-forming) (CRD1); EC 2.7.8.41
10. CL(12:0/14:1(9Z)/18:0/24:1(11Z)) => CL(12:0/14:1(9Z)/18:0/24:1(11Z)) (the change is not specified)
11. CL(12:0/14:1(9Z)/18:0/24:1(11Z)) => 1-MLCL(0:0/12:0/14:1(9Z)/18:0); catalyst: lipase Cldp1 (CENPK1137D_3078)
12. 1-MLCL(0:0/12:0/14:1(9Z)/18:0) => 2-MLCL(12:0/14:1(9Z)/18:0/0:0)
13. 2-MLCL(12:0/14:1(9Z)/18:0/0:0) => 2-MLCL(12:0/14:1(9Z)/18:0/0:0) (the change is not specified)
14. 2-MLCL(12:0/14:1(9Z)/18:0/0:0) => CL(12:0/14:1(9Z)/18:0/24:1(11Z)); catalyst: transacylase Taz1p (CENPK1137D_1833)

## Proteins
Glycerol-3-phosphate O-acyltransferase 2 (GPT2, P36148); Glycerol-3-phosphate O-acyltransferase 1 (SCT1, P32784); acyl-CoA:lyso-phospholipid acyltransferase (ALE1, Q08548); Probable 1-acyl-sn-glycerol-3-phosphate acyltransferase (SLC1, P33333); Lipase 4 (TGL4, P36165); Lysophosphatidic acid:oleoyl-CoA acyltransferase 1 (LOA1, Q06508); Lipase 5 (TGL5, Q12043); CDP-diacylglycerol--glycerol-3-phosphate 3-phosphatidyltransferase (PGS1, P25578); Phosphatidate cytidylyltransferase, mitochondrial (TAM41, P53230); Phosphatidylglycerophosphatase GEP4, mitochondrial (GEP4, P38812); Protein UPS1, mitochondrial (UPS1, Q05776); Mitochondrial distribution and morphology protein 34 (MDM34, P53083); Phosphatidate cytidylyltransferase (CDS1, P38221); Mitochondrial distribution and morphology protein 35 (MDM35, O60200); Maintenance of mitochondrial morphology protein 1 (MMM1, P41800); Mitochondrial distribution and morphology protein 10 (MDM10, P18409); Mitochondrial distribution and morphology protein 12 (MDM12, Q92328); Cardiolipin synthase (CMP-forming) (CRD1, Q07560); lipase Cldp1 (CENPK1137D_3078, N1P9W4); transacylase Taz1p (CENPK1137D_1833, N1NWI7)

## Metabolites
(2E)-Hexadecenoyl-CoA; 1-MLCL(0:0/12:0/14:1(9Z)/18:0); 1-palmitoylglycerol 3-phosphate; 2-MLCL(12:0/14:1(9Z)/18:0/0:0); CDP-DG(12:0/14:1(9Z)); CDP-DG(18:0/24:1(11Z)); CL(12:0/14:1(9Z)/18:0/24:1(11Z)); Coenzyme A; Cytidine monophosphate; Cytidine triphosphate; Glycerol 3-phosphate; Glycerone phosphate; Hydrogen Ion; NADP; NADPH; PA(12:0/14:1(9Z)); PG(16:0/16:0); PGP(16:0/16:0); Palmityl-CoA; Phosphate; Pyrophosphate; Water

## References
PMID 8196651, PMID 7961476, PMID 15210723, PMID 7476212, PMID 8789261, PMID 9169874, PMID 11544256, PMID 8196765, PMID 24374639, PMID 7608137, PMID 1332308, PMID 8972579, PMID 8203164

Pathway: Cardiolipin Biosynthesis CL(12:0/14:1(9Z)/18:0/24:1(11Z)) (SMP0005908, PW006706)